# Degradation of aromatic compounds - Cellulomonas wangleii
KEGG pathway cwan01220
Organism: Cellulomonas wangleii (Prokaryotes > Bacteria > Actinomycetota > Cellulomonas)
Projected from a reference pathway through KEGG orthologs, so not all of it need apply to this organism.
Class: Pathway map

Microorganisms are known to be capable of degrading diverse chemical substances including man-made chemicals in the environment that are mostly aromatic compounds. This diagram illustrates combination patterns of reaction modules for biodegradation of aromatic compounds, consisting of three main types of ring dihydroxylation modules, followed by meta- or ortho-cleavage modules, together with an optional preprocessing module for converting methyl group to carboxyl group on the aromatic ring.

Reactions:
- Catechol => 2-Hydroxymuconate semialdehyde. Catechol + Oxygen <=> 2-Hydroxymuconate semialdehyde (R00816, EC 1.13.11.2). Catalysed by catechol 2,3-dioxygenase: KG103_16515.
- Acetaldehyde => Acetyl-CoA. Acetaldehyde + CoA + NAD+ <=> Acetyl-CoA + NADH + H+ (R00228, EC 1.2.1.10). Catalysed by acetaldehyde dehydrogenase / alcohol dehydrogenase: adhE (KG103_05450).
- 4-Methylcatechol => 2-Hydroxy-5-methyl-cis,cis-muconic semialdehyde. 4-Methylcatechol + Oxygen <=> 2-Hydroxy-5-methyl-cis,cis-muconic semialdehyde (R05295, EC 1.13.11.2). Catalysed by catechol 2,3-dioxygenase: KG103_16515.
- trans-Cinnamate => cis-3-(3-Carboxyethenyl)-3,5-cyclohexadiene-1,2-diol. trans-Cinnamate + Oxygen + NADH + H+ <=> cis-3-(3-Carboxyethenyl)-3,5-cyclohexadiene-1,2-diol + NAD+ (R06783, EC 1.14.12.19). Catalysed by 3-phenylpropionate/trans-cinnamate dioxygenase ferredoxin component: KG103_08415.
- trans-3-Hydroxycinnamate => trans-2,3-Dihydroxycinnamate. trans-3-Hydroxycinnamate + Oxygen + NADH + H+ <=> trans-2,3-Dihydroxycinnamate + H2O + NAD+ (R06787, EC 1.14.13.127). Catalysed by 3-(3-hydroxy-phenyl)propionate hydroxylase: KG103_01790.
- 2,3-Dihydroxytoluene => 2-Hydroxy-6-keto-2,4-heptadienoate. 2,3-Dihydroxytoluene + Oxygen <=> 2-Hydroxy-6-keto-2,4-heptadienoate (R04089, EC 1.13.11.2). Catalysed by catechol 2,3-dioxygenase: KG103_16515.
- 3-Vinylcatechol => 2-Hydroxy-6-oxoocta-2,4,7-trienoate. 3-Vinylcatechol + Oxygen <=> 2-Hydroxy-6-oxoocta-2,4,7-trienoate (R05404, EC 1.13.11.2). Catalysed by catechol 2,3-dioxygenase: KG103_16515.
- 3-(3-Hydroxyphenyl)propanoic acid => 3-(2,3-Dihydroxyphenyl)propanoate. 3-(3-Hydroxyphenyl)propanoic acid + Oxygen + NADH + H+ <=> 3-(2,3-Dihydroxyphenyl)propanoate + H2O + NAD+ (R06786, EC 1.14.13.127). Catalysed by 3-(3-hydroxy-phenyl)propionate hydroxylase: KG103_01790.
- Phenylpropanoate => cis-3-(Carboxy-ethyl)-3,5-cyclo-hexadiene-1,2-diol. Phenylpropanoate + Oxygen + NADH + H+ <=> cis-3-(Carboxy-ethyl)-3,5-cyclo-hexadiene-1,2-diol + NAD+ (R06782, EC 1.14.12.19). Catalysed by 3-phenylpropionate/trans-cinnamate dioxygenase ferredoxin component: KG103_08415.
- 1-Hydroxymethylnaphthalene => 1-Naphthaldehyde. 1-Hydroxymethylnaphthalene + NAD+ <=> 1-Naphthaldehyde + NADH + H+ (R06917, EC 1.1.1.1). Catalysed by acetaldehyde dehydrogenase / alcohol dehydrogenase: adhE.
- (2-Naphthyl)methanol => 2-Naphthaldehyde. (2-Naphthyl)methanol + NAD+ <=> 2-Naphthaldehyde + NADH + H+ (R06927, EC 1.1.1.1). Catalysed by acetaldehyde dehydrogenase / alcohol dehydrogenase: adhE.
